One subsystem of NT5001 (franciscozorrilla/melanie_screen_GEMs), a genome-scale metabolic model of an organism or community that the file does not name: 7 reactions and 6 genes.
The model file names no subsystems; reactions are grouped by the subsystem or pathway that their identifiers have in BiGG, VMH, KEGG or MetaCyc, so a group may be only a fragment of its pathway.

1. Menaquinone:FAD oxidoreductase
   FADH2 + Menaquinone 8 → FAD + Menaquinol 8  (cytosol)
   Genes: NZ_AP025240_1_374

2. Quinon:iron(III) oxidoreductase
   2 Fe3+ [extracellular space] + Ubiquinol [cytosol] → 2 Fe2+ [extracellular space] + 2 H+ [extracellular space] + Ubiquinone [cytosol]

3. Ferredoxin NADH linked hydrogenase
   3 H+ + NADH + Ferredoxin (reduced form 4:2) → 2 H2 + NAD+ + Ferredoxin (oxidized form 4:2)  (cytosol)
   Genes: NZ_AP025240_1_453

4. Ferredoxin NADPH linked hydrogenase
   2 H2 + NADP+ + Ferredoxin (oxidized form 4:2) ⇌ 3 H+ + NADPH + Ferredoxin (reduced form 4:2)  (cytosol)
   Genes: NZ_AP025240_1_453

5. NAD:FAD oxidoreductase
   FADH2 + 2 NAD+ + Ferredoxin (reduced form 4:2) ⇌ FAD + 2 NADH + Ferredoxin (oxidized form 4:2)  (cytosol)
   Genes: NZ_AP025240_1_374

6. Rubredoxin oxidoreductase
   NADH + 2 Rubredoxin oxidized → H+ + NAD+ + 2 Rubredoxin reduced  (cytosol)
   Genes: (NZ_AP025240_1_1561 and NZ_AP025240_1_2436) or (NZ_AP025240_1_2359 and NZ_AP025240_1_2436)

7. Rubredoxin oxygen reductase
   4 H+ + O2 + 4 Rubredoxin reduced → 2 H2O + 4 Rubredoxin oxidized  (cytosol)
   Genes: (NZ_AP025240_1_1561 and NZ_AP025240_1_1984) or (NZ_AP025240_1_1984 and NZ_AP025240_1_2359)

Genes: NZ_AP025240_1_374, NZ_AP025240_1_453, NZ_AP025240_1_1561, NZ_AP025240_1_2436, NZ_AP025240_1_2359, NZ_AP025240_1_1984

Subsystem: Energy Metabolism